A KEGG organism pathway
Organism: Corynebacterium pseudotuberculosis 316 (Prokaryotes > Bacteria > Actinomycetota > Corynebacterium)
The steps and any description are KEGG's general ones. This genome's genes are matched to them by orthology.

[Genes]
CP316_01625: tRNA-Met [K14230]
CP316_02910: tRNA-Met [K14230]
CP316_07685: tRNA-Ile [K14230]
dnaK (CP316_09810): molecular chaperone DnaK [K04043]
groL (CP316_02260): chaperonin GroEL [K04077; EC 5.6.1.7]
groL (CP316_09355): chaperonin GroEL [K04077; EC 5.6.1.7]

This pathway is Integrated stress response (ISR) signaling pathway - Corynebacterium pseudotuberculosis 316.
KEGG pathway cpg04156
Class: Cellular Processes > Cell growth and death
